One subsystem of Model Exported from COBRA Toolbox (emilpaulitz/PCM), a genome-scale metabolic model of an organism or community that the file does not name: 4 reactions and 4 genes.

1. L-arogenate:NADP+ oxidoreductase, EC 1.3.1.78
   NADP+ + Arogenate => NADPH + CO2, carbon dioxide + L-Tyrosine  (chloroplast)
   Genes: ATAre_1_1G24420

2. Chorismate pyruvatemutase, EC 5.4.99.5
   Chorismate <=> Prephenate  (chloroplast)
   Genes: ATAre_1_3G38150

3. L-arogenate:2-oxoglutarate aminotransferase, EC 2.6.1.79
   alpha-Ketoglutarate, 2-Oxoglutarate + Arogenate <=> Glutamate + Prephenate  (chloroplast)
   Genes: ATAre_1_2G21560

4. L-arogenate:2-oxoglutarate aminotransferase, EC 2.6.1.57, 2.6.1.78
   Oxaloacetate + Arogenate <=> Aspartate + Prephenate  (chloroplast)
   Genes: At2g22250
   Note: Imported from aragem model, gpr from Uniprot

Genes: ATAre_1_1G24420, ATAre_1_3G38150, ATAre_1_2G21560, At2g22250

Subsystem: MetaCyc:L-tyrosine biosynthesis II